Pathway: DNA replication - Mycoplasmopsis fermentans JER
KEGG pathway mfr03030
Organism: Mycoplasmopsis fermentans JER (Prokaryotes > Bacteria > Mycoplasmatota > Mycoplasmopsis)
Projected from a reference pathway through KEGG orthologs, so not all of it need apply to this organism.
Class: Genetic Information Processing > Replication and repair

[Genes]
- dnaE (MFE_07040): DNA-directed DNA polymerase [K02337; EC 2.7.7.7]
- MFE_08400: hypothetical protein [K03763; EC 2.7.7.7]
- dnaX (MFE_07800): DNA-directed DNA polymerase [K02343; EC 2.7.7.7]
- MFE_07840: predicted DNA-directed DNA polymerase [K02341; EC 2.7.7.7]
- holA (MFE_05150): DNA-directed DNA polymerase [K02340; EC 2.7.7.7]
- dnaN (MFE_00020): DNA-directed DNA polymerase [K02338; EC 2.7.7.7]
- MFE_06520: predicted replicative DNA helicase [K02314; EC 5.6.2.3]
- dnaG (MFE_03630): DNA primase [K02316; EC 2.7.7.101]
- MFE_02620: predicted single strand binding protein [K03111]
- rnhB1 (MFE_01020): ribonuclease H [K03470; EC 3.1.26.4]
- rnhB2 (MFE_08120): ribonuclease H [K03470; EC 3.1.26.4]
- ligA (MFE_03830): DNA ligase (NAD(+)) [K01972; EC 6.5.1.2]
